One subsystem of iECH74115_1262 (pascalaldo/bigg_models_data), a genome-scale metabolic model of an organism or community that the file does not name: 248 reactions and 26 genes (part 1 of 2).
The model file names no subsystems; reactions are grouped by the subsystem or pathway that their identifiers have in BiGG, VMH, KEGG or MetaCyc, so a group may be only a fragment of its pathway.

- Dodecanoyl-ACP (n-C12:0ACP) + H+ + Phosphate => acyl carrier protein + Dodecanoly-phosphate (n-C12:0) in the cytosol. acyl-(acyl carrier protein):phosphate acyltransferase (C12:0), encoded by ECH74115_1473 and ECH74115_1469.
- Dodecanoly-phosphate (n-C12:0) + Glycerol 3-phosphate => 1-dodecanoyl-sn-glycerol 3-phosphate + H+ + Phosphate in the cytosol. acyl-phosphate:glycerol-3-phosphate acyltransferase (C12:0), encoded by ECH74115_4371.
- 1-dodecanoyl-sn-glycerol 3-phosphate + Dodecanoyl-ACP (n-C12:0ACP) => acyl carrier protein + 1,2-didodecanoyl-sn-glycerol 3-phosphate in the cytosol. 1-tetradecanoyl-sn-glycerol 3-phosphate O-acyltransferase (n-C12:0) (EC 2.3.1.51), encoded by ECH74115_4329.
- CTP + H+ + 1,2-didodecanoyl-sn-glycerol 3-phosphate => CDP-1,2-didodecanoylglycerol + Diphosphate in the cytosol. CDP-diacylglycerol synthetase (n-C12:0) (EC 2.7.7.41), encoded by ECH74115_0185.
- CDP-1,2-didodecanoylglycerol + H2O => CMP + 2 H+ + 1,2-didodecanoyl-sn-glycerol 3-phosphate in the cytosol. CDP-Diacylglycerol pyrophostatase (n-C12:0) (EC 3.6.1.26), encoded by ECH74115_5373.
- H2O + 1,2-didodecanoyl-sn-glycerol 3-phosphate => 1,2-Diacyl-sn-glycerol (didodecanoyl, n-C12:0) + Phosphate in the cytosol. Phosphatidate phosphatase (n-C12:0), encoded by ECH74115_1912.
- 1,2-Diacyl-sn-glycerol (didodecanoyl, n-C12:0) + ATP => ADP + H+ + 1,2-didodecanoyl-sn-glycerol 3-phosphate in the cytosol. diacylglycerol kinase (n-C12:0), encoded by ECH74115_5523.
- CDP-1,2-didodecanoylglycerol + Glycerol 3-phosphate => CMP + H+ + Phosphatidylglycerophosphate (didodecanoyl, n-C12:0) in the cytosol. Phosphatidylglycerol synthase (n-C12:0) (EC 2.7.8.5), encoded by ECH74115_2684.
- H2O + Phosphatidylglycerophosphate (didodecanoyl, n-C12:0) => Phosphatidylglycerol (didodecanoyl, n-C12:0) + Phosphate in the cytosol. phosphatidylglycerol phosphate phosphatase (n-C14:0) (EC 3.1.3.27), encoded by ECH74115_1912 or ECH74115_0500.
- 2-Acyl-sn-glycero-3-phosphoethanolamine (n-C12:0) + Phosphatidylglycerol (didodecanoyl, n-C12:0) => acyl phosphatidylglycerol (n-C12:0) + sn-Glycero-3-phosphoethanolamine in the cytosol. Lysophospholipase L2 (acyltransferase, 2-acyl-glycerophosphoethanolamine, n-C12:0), encoded by ECH74115_5266.
- sn-Glycero-3-phosphoethanolamine + H2O => Ethanolamine + Glycerol 3-phosphate + H+ in the cytosol. Glycerophosphodiester phosphodiesterase (Glycerophosphoethanolamine) (EC 3.1.4.2, 3.1.4.46), encoded by ECH74115_4762.
- Glycerol 3-phosphate + Tetradecanoyl-phosphate (n-C14:0) => 1-tetradecanoyl-sn-glycerol 3-phosphate + H+ + Phosphate in the cytosol. acyl-phosphate:glycerol-3-phosphate acyltransferase (C14:0), encoded by ECH74115_4371.
- 1-tetradecanoyl-sn-glycerol 3-phosphate + Myristoyl-ACP (n-C14:0ACP) => acyl carrier protein + 1,2-ditetradecanoyl-sn-glycerol 3-phosphate in the cytosol. 1-tetradecanoyl-sn-glycerol 3-phosphate O-acyltransferase (n-C14:0) (EC 2.3.1.51), encoded by ECH74115_4329.
- CTP + H+ + 1,2-ditetradecanoyl-sn-glycerol 3-phosphate => CDP-1,2-ditetradecanoylglycerol + Diphosphate in the cytosol. CDP-diacylglycerol synthetase (n-C14:0) (EC 2.7.7.41), encoded by ECH74115_0185.
- CDP-1,2-ditetradecanoylglycerol + H2O => CMP + 2 H+ + 1,2-ditetradecanoyl-sn-glycerol 3-phosphate in the cytosol. CDP-Diacylglycerol pyrophostatase (n-C14:0) (EC 3.6.1.26), encoded by ECH74115_5373.
- H2O + 1,2-ditetradecanoyl-sn-glycerol 3-phosphate => 1,2-Diacyl-sn-glycerol (ditetradecanoyl, n-C14:0) + Phosphate in the cytosol. Phosphatidate phosphatase (n-C14:0), encoded by ECH74115_1912.
- 1,2-Diacyl-sn-glycerol (ditetradecanoyl, n-C14:0) + ATP => ADP + H+ + 1,2-ditetradecanoyl-sn-glycerol 3-phosphate in the cytosol. diacylglycerol kinase (n-C14:0), encoded by ECH74115_5523.
- CDP-1,2-ditetradecanoylglycerol + Glycerol 3-phosphate => CMP + H+ + Phosphatidylglycerophosphate (ditetradecanoyl, n-C14:0) in the cytosol. Phosphatidylglycerol synthase (n-C14:0), encoded by ECH74115_2684.
- H2O + Phosphatidylglycerophosphate (ditetradecanoyl, n-C14:0) => Phosphatidylglycerol (ditetradecanoyl, n-C14:0) + Phosphate in the cytosol. phosphatidylglycerol phosphate phosphatase (n-C14:0), encoded by ECH74115_1912 or ECH74115_0500.
- 2-Acyl-sn-glycero-3-phosphoethanolamine (n-C14:0) + Phosphatidylglycerol (ditetradecanoyl, n-C14:0) => acyl phosphatidylglycerol (n-C14:0) + sn-Glycero-3-phosphoethanolamine in the cytosol. Lysophospholipase L2 (acyltransferase, 2-acyl-glycerophosphoethanolamine, n-C14:0), encoded by ECH74115_5266.
- 2-Acyl-sn-glycero-3-phosphoglycerol (n-C14:0) + Phosphatidylglycerol (ditetradecanoyl, n-C14:0) => acyl phosphatidylglycerol (n-C14:0) + Glycerophosphoglycerol in the cytosol. Lysophospholipase L2 (acyltransferase, 2-acyl-glycerophosphoglycerol, n-C14:0), encoded by ECH74115_5266.
- Glycerophosphoglycerol + H2O => Glycerol 3-phosphate + Glycerol + H+ in the cytosol. Glycerophosphodiester phosphodiesterase (Glycerophosphoglycerol) (EC 3.1.4.46), encoded by ECH74115_4762.
- Glycerol 3-phosphate + Tetradecanoyl-phosphate (n-C14:1) => 1-tetradec-7-enoyl-sn-glycerol 3-phosphate + H+ + Phosphate in the cytosol. acyl-phosphate:glycerol-3-phosphate acyltransferase (C14:1), encoded by ECH74115_4371.
- 1-tetradec-7-enoyl-sn-glycerol 3-phosphate + cis-tetradec-7-enoyl-[acyl-carrier protein] (n-C14:1) => acyl carrier protein + 1,2-ditetradec-7-enoyl-sn-glycerol 3-phosphate in the cytosol. 1-tetradec-7-enoyl-sn-glycerol 3-phosphate O-acyltransferase (n-C14:1) (EC 2.3.1.51), encoded by ECH74115_4329.
- CTP + H+ + 1,2-ditetradec-7-enoyl-sn-glycerol 3-phosphate => CDP-1,2-ditetradec-7-enoylglycerol + Diphosphate in the cytosol. CDP-diacylglycerol synthetase (n-C14:1) (EC 2.7.7.41), encoded by ECH74115_0185.
- CDP-1,2-ditetradec-7-enoylglycerol + H2O => CMP + 2 H+ + 1,2-ditetradec-7-enoyl-sn-glycerol 3-phosphate in the cytosol. CDP-Diacylglycerol pyrophostatase (n-C14:1) (EC 3.6.1.26), encoded by ECH74115_5373.
- H2O + 1,2-ditetradec-7-enoyl-sn-glycerol 3-phosphate => 1,2-Diacyl-sn-glycerol (ditetradec-7-enoyl, n-C14:1) + Phosphate in the cytosol. Phosphatidate phosphatase (n-C14:1), encoded by ECH74115_1912.
- 1,2-Diacyl-sn-glycerol (ditetradec-7-enoyl, n-C14:1) + ATP => ADP + H+ + 1,2-ditetradec-7-enoyl-sn-glycerol 3-phosphate in the cytosol. diacylglycerol kinase (n-C14:1), encoded by ECH74115_5523.
- CDP-1,2-ditetradec-7-enoylglycerol + Glycerol 3-phosphate => CMP + H+ + Phosphatidylglycerophosphate (ditetradec-7-enoyl, n-C14:1) in the cytosol. Phosphatidylglycerol synthase (n-C14:1), encoded by ECH74115_2684.
- H2O + Phosphatidylglycerophosphate (ditetradec-7-enoyl, n-C14:1) => Phosphatidylglycerol (ditetradec-7-enoyl, n-C14:1) + Phosphate in the cytosol. phosphatidylglycerol phosphate phosphatase (n-C14:1), encoded by ECH74115_1912 or ECH74115_0500.
- 2-Acyl-sn-glycero-3-phosphoethanolamine (n-C14:1) + Phosphatidylglycerol (ditetradec-7-enoyl, n-C14:1) => acyl phosphatidylglycerol (n-C14:1) + sn-Glycero-3-phosphoethanolamine in the cytosol. Lysophospholipase L2 (acyltransferase, 2-acyl-glycerophosphoethanolamine, n-C14:1), encoded by ECH74115_5266.
- 2-Acyl-sn-glycero-3-phosphoglycerol (n-C14:1) + Phosphatidylglycerol (ditetradec-7-enoyl, n-C14:1) => acyl phosphatidylglycerol (n-C14:1) + Glycerophosphoglycerol in the cytosol. Lysophospholipase L2 (acyltransferase, 2-acyl-glycerophosphoglycerol, n-C14:1), encoded by ECH74115_5266.
- CDP-1,2-ditetradec-7-enoylglycerol + L-Serine => CMP + H+ + phosphatidylserine (ditetradec-7-enoyl, n-C14:1) in the cytosol. Phosphatidylserine syntase (n-C14:1), encoded by ECH74115_3822.
- H+ + phosphatidylserine (ditetradec-7-enoyl, n-C14:1) => CO2 + phosphatidylethanolamine (ditetradec-7-enoyl, n-C14:1) in the cytosol. Phosphatidylserine decarboxylase (n-C14:1), encoded by ECH74115_5676.
- Glycerol 3-phosphate + Hexadecanoyl-phosphate (n-C16:0) => 1-hexadecanoyl-sn-glycerol 3-phosphate + H+ + Phosphate in the cytosol. acyl-phosphate:glycerol-3-phosphate acyltransferase (C16:0), encoded by ECH74115_4371.
- 1-hexadecanoyl-sn-glycerol 3-phosphate + Palmitoyl-ACP (n-C16:0ACP) => acyl carrier protein + 1,2-dihexadecanoyl-sn-glycerol 3-phosphate in the cytosol. 1-hexadecanoyl-sn-glycerol 3-phosphate O-acyltransferase (n-C16:0) (EC 2.3.1.51), encoded by ECH74115_4329.
- CTP + H+ + 1,2-dihexadecanoyl-sn-glycerol 3-phosphate => CDP-1,2-dihexadecanoylglycerol + Diphosphate in the cytosol. CDP-diacylglycerol synthetase (n-C16:0) (EC 2.7.7.41), encoded by ECH74115_0185.
- CDP-1,2-dihexadecanoylglycerol + H2O => CMP + 2 H+ + 1,2-dihexadecanoyl-sn-glycerol 3-phosphate in the cytosol. CDP-Diacylglycerol pyrophostatase (n-C16:0) (EC 3.6.1.26), encoded by ECH74115_5373.
- H2O + 1,2-dihexadecanoyl-sn-glycerol 3-phosphate => 1,2-Diacyl-sn-glycerol (dihexadecanoyl, n-C16:0) + Phosphate in the cytosol. Phosphatidate phosphatase (n-C16:0) (EC 3.1.3.4), encoded by ECH74115_1912.
- 1,2-Diacyl-sn-glycerol (dihexadecanoyl, n-C16:0) + ATP => ADP + H+ + 1,2-dihexadecanoyl-sn-glycerol 3-phosphate in the cytosol. diacylglycerol kinase (n-C16:0) (EC 2.7.1.107), encoded by ECH74115_5523.
- CDP-1,2-dihexadecanoylglycerol + Glycerol 3-phosphate => CMP + H+ + Phosphatidylglycerophosphate (dihexadecanoyl, n-C16:0) in the cytosol. Phosphatidylglycerol synthase (n-C16:0) (EC 2.7.8.5), encoded by ECH74115_2684.
- H2O + Phosphatidylglycerophosphate (dihexadecanoyl, n-C16:0) => Phosphatidylglycerol (dihexadecanoyl, n-C16:0) + Phosphate in the cytosol. phosphatidylglycerol phosphate phosphatase (n-C16:0) (EC 3.1.3.27), encoded by ECH74115_0500 or ECH74115_1912.
- 2-Acyl-sn-glycero-3-phosphoethanolamine (n-C16:0) + Phosphatidylglycerol (dihexadecanoyl, n-C16:0) => acyl phosphatidylglycerol (n-C16:0) + sn-Glycero-3-phosphoethanolamine in the cytosol. Lysophospholipase L2 (acyltransferase, 2-acyl-glycerophosphoethanolamine, n-C16:0), encoded by ECH74115_5266.
- 2-Acyl-sn-glycero-3-phosphoglycerol (n-C16:0) + Phosphatidylglycerol (dihexadecanoyl, n-C16:0) => acyl phosphatidylglycerol (n-C16:0) + Glycerophosphoglycerol in the cytosol. Lysophospholipase L2 (acyltransferase, 2-acyl-glycerophosphoglycerol, n-C16:0), encoded by ECH74115_5266.
- CDP-1,2-dihexadecanoylglycerol + L-Serine => CMP + H+ + phosphatidylserine (dihexadecanoyl, n-C16:0) in the cytosol. Phosphatidylserine syntase (n-C16:0) (EC 2.7.8.8), encoded by ECH74115_3822.
- H+ + phosphatidylserine (dihexadecanoyl, n-C16:0) => CO2 + phosphatidylethanolamine (dihexadecanoyl, n-C16:0) in the cytosol. Phosphatidylserine decarboxylase (n-C16:0) (EC 4.1.1.65), encoded by ECH74115_5676.
- Glycerol 3-phosphate + Hexadecanoyl-phosphate (n-C16:1) => 1-hexadec-9-enoyl-sn-glycerol 3-phosphate + H+ + Phosphate in the cytosol. acyl-phosphate:glycerol-3-phosphate acyltransferase (C16:1), encoded by ECH74115_4371.
- 1-hexadec-9-enoyl-sn-glycerol 3-phosphate + cis-hexadec-9-enoyl-[acyl-carrier protein] (n-C16:1) => acyl carrier protein + 1,2-dihexadec-9-enoyl-sn-glycerol 3-phosphate in the cytosol. 1-hexadec-7-enoyl-sn-glycerol 3-phosphate O-acyltransferase (n-C16:1) (EC 2.3.1.51), encoded by ECH74115_4329.
- CTP + H+ + 1,2-dihexadec-9-enoyl-sn-glycerol 3-phosphate => CDP-1,2-dihexadec-9-enoylglycerol + Diphosphate in the cytosol. CDP-diacylglycerol synthetase (n-C16:1) (EC 2.7.7.41), encoded by ECH74115_0185.
- CDP-1,2-dihexadec-9-enoylglycerol + H2O => CMP + 2 H+ + 1,2-dihexadec-9-enoyl-sn-glycerol 3-phosphate in the cytosol. CDP-Diacylglycerol pyrophostatase (n-C16:1) (EC 3.6.1.26), encoded by ECH74115_5373.
- H2O + 1,2-dihexadec-9-enoyl-sn-glycerol 3-phosphate => 1,2-Diacyl-sn-glycerol (dihexadec-9-enoyl, n-C16:1) + Phosphate in the cytosol. Phosphatidate phosphatase (n-C16:1), encoded by ECH74115_1912.
- 1,2-Diacyl-sn-glycerol (dihexadec-9-enoyl, n-C16:1) + ATP => ADP + H+ + 1,2-dihexadec-9-enoyl-sn-glycerol 3-phosphate in the cytosol. diacylglycerol kinase (n-C16:1), encoded by ECH74115_5523.
- CDP-1,2-dihexadec-9-enoylglycerol + Glycerol 3-phosphate => CMP + H+ + Phosphatidylglycerophosphate (dihexadec-9-enoyl, n-C16:1) in the cytosol. Phosphatidylglycerol synthase (n-C16:1) (EC 2.7.8.5), encoded by ECH74115_2684.
- H2O + Phosphatidylglycerophosphate (dihexadec-9-enoyl, n-C16:1) => Phosphatidylglycerol (dihexadec-9-enoyl, n-C16:1) + Phosphate in the cytosol. phosphatidylglycerol phosphate phosphatase (n-C16:1) (EC 3.1.3.27), encoded by ECH74115_1912 or ECH74115_0500.
- 2 S-Adenosyl-L-methionine + Phosphatidylglycerol (dihexadec-9-enoyl, n-C16:1) => 2 S-Adenosyl-L-homocysteine + cyclopropane phosphatidylglycerol (dihexadec-9,10-cyclo-anoyl, n-C16:0 cyclo) + 2 H+ in the cytosol. cyclopropane fatty acid synthase (Phosphatidylglycerol, n-C16:0) (EC 2.1.1.79), encoded by ECH74115_2374.
- 2-Acyl-sn-glycero-3-phosphoethanolamine (n-C16:1) + Phosphatidylglycerol (dihexadec-9-enoyl, n-C16:1) => acyl phosphatidylglycerol (n-C16:1) + sn-Glycero-3-phosphoethanolamine in the cytosol. Lysophospholipase L2 (acyltransferase, 2-acyl-glycerophosphoethanolamine, n-C16:1), encoded by ECH74115_5266.
- 2-Acyl-sn-glycero-3-phosphoglycerol (n-C16:1) + Phosphatidylglycerol (dihexadec-9-enoyl, n-C16:1) => acyl phosphatidylglycerol (n-C16:1) + Glycerophosphoglycerol in the cytosol. Lysophospholipase L2 (acyltransferase, 2-acyl-glycerophosphoglycerol, n-C16:1), encoded by ECH74115_5266.
- CDP-1,2-dihexadec-9-enoylglycerol + L-Serine => CMP + H+ + phosphatidylserine (dihexadec-9-enoyl, n-C16:1) in the cytosol. Phosphatidylserine syntase (n-C16:1) (EC 2.7.8.8), encoded by ECH74115_3822.
- H+ + phosphatidylserine (dihexadec-9-enoyl, n-C16:1) => CO2 + phosphatidylethanolamine (dihexadec-9enoyl, n-C16:1) in the cytosol. Phosphatidylserine decarboxylase (n-C16:1) (EC 4.1.1.65), encoded by ECH74115_5676.
- 2 S-Adenosyl-L-methionine + phosphatidylethanolamine (dihexadec-9enoyl, n-C16:1) => 2 S-Adenosyl-L-homocysteine + cyclopropane phosphatidylethanolamine (dihexadec-9,10-cyclo-anoyl, n-C16:0 cyclo) + 2 H+ in the cytosol. cyclopropane fatty acid synthase (Phosphatidylethanolamine, n-C16:0) (EC 2.1.1.79), encoded by ECH74115_2374.
- Glycerol 3-phosphate + Octadecanoyl-phosphate (n-C18:0) => 1-octadecanoyl-sn-glycerol 3-phosphate + H+ + Phosphate in the cytosol. acyl-phosphate:glycerol-3-phosphate acyltransferase (C18:0), encoded by ECH74115_4371.
- 1-octadecanoyl-sn-glycerol 3-phosphate + Octadecanoyl-ACP (n-C18:0ACP) => acyl carrier protein + 1,2-dioctadecanoyl-sn-glycerol 3-phosphate in the cytosol. 1-octadecanoyl-sn-glycerol 3-phosphate O-acyltransferase (n-C18:0) (EC 2.3.1.51), encoded by ECH74115_4329.
- CTP + H+ + 1,2-dioctadecanoyl-sn-glycerol 3-phosphate => CDP-1,2-dioctadecanoylglycerol + Diphosphate in the cytosol. CDP-diacylglycerol synthetase (n-C18:0) (EC 2.7.7.41), encoded by ECH74115_0185.
- CDP-1,2-dioctadecanoylglycerol + H2O => CMP + 2 H+ + 1,2-dioctadecanoyl-sn-glycerol 3-phosphate in the cytosol. CDP-Diacylglycerol pyrophostatase (n-C18:0) (EC 3.6.1.26), encoded by ECH74115_5373.
- H2O + 1,2-dioctadecanoyl-sn-glycerol 3-phosphate => 1,2-Diacyl-sn-glycerol (dioctadecanoyl, n-C18:0) + Phosphate in the cytosol. Phosphatidate phosphatase (n-C18:0), encoded by ECH74115_1912.
- 1,2-Diacyl-sn-glycerol (dioctadecanoyl, n-C18:0) + ATP => ADP + H+ + 1,2-dioctadecanoyl-sn-glycerol 3-phosphate in the cytosol. diacylglycerol kinase (n-C18:0), encoded by ECH74115_5523.
- CDP-1,2-dioctadecanoylglycerol + Glycerol 3-phosphate => CMP + H+ + Phosphatidylglycerophosphate (dioctadecanoyl, n-C18:0) in the cytosol. Phosphatidylglycerol synthase (n-C18:0) (EC 2.7.8.5), encoded by ECH74115_2684.
- H2O + Phosphatidylglycerophosphate (dioctadecanoyl, n-C18:0) => Phosphatidylglycerol (dioctadecanoyl, n-C18:0) + Phosphate in the cytosol. phosphatidylglycerol phosphate phosphatase (n-C18:0) (EC 3.1.3.27), encoded by ECH74115_0500 or ECH74115_1912.
- 2-Acyl-sn-glycero-3-phosphoethanolamine (n-C18:0) + Phosphatidylglycerol (dioctadecanoyl, n-C18:0) => acyl phosphatidylglycerol (n-C18:0) + sn-Glycero-3-phosphoethanolamine in the cytosol. Lysophospholipase L2 (acyltransferase, 2-acyl-glycerophosphoethanolamine, n-C18:0), encoded by ECH74115_5266.
- 2-Acyl-sn-glycero-3-phosphoglycerol (n-C18:0) + Phosphatidylglycerol (dioctadecanoyl, n-C18:0) => acyl phosphatidylglycerol (n-C18:0) + Glycerophosphoglycerol in the cytosol. Lysophospholipase L2 (acyltransferase, 2-acyl-glycerophosphoglycerol, n-C18:0), encoded by ECH74115_5266.
- CDP-1,2-dioctadecanoylglycerol + L-Serine => CMP + H+ + phosphatidylserine (dioctadecanoyl, n-C18:0) in the cytosol. Phosphatidylserine syntase (n-C18:0) (EC 2.7.8.8), encoded by ECH74115_3822.
- H+ + phosphatidylserine (dioctadecanoyl, n-C18:0) => CO2 + phosphatidylethanolamine (dioctadecanoyl, n-C18:0) in the cytosol. Phosphatidylserine decarboxylase (n-C18:0) (EC 4.1.1.65), encoded by ECH74115_5676.
- Glycerol 3-phosphate + Octadecanoyl-phosphate (n-C18:1) => 1-octadec-11-enoyl-sn-glycerol 3-phosphate + H+ + Phosphate in the cytosol. acyl-phosphate:glycerol-3-phosphate acyltransferase (C18:1), encoded by ECH74115_4371.
- 1-octadec-11-enoyl-sn-glycerol 3-phosphate + cis-octadec-11-enoyl-[acyl-carrier protein] (n-C18:1) => acyl carrier protein + 1,2-dioctadec-11-enoyl-sn-glycerol 3-phosphate in the cytosol. 1-octadec-7-enoyl-sn-glycerol 3-phosphate O-acyltransferase (n-C18:1) (EC 2.3.1.51), encoded by ECH74115_4329.
- CTP + H+ + 1,2-dioctadec-11-enoyl-sn-glycerol 3-phosphate => CDP-1,2-dioctadec-11-enoylglycerol + Diphosphate in the cytosol. CDP-diacylglycerol synthetase (n-C18:1) (EC 2.7.7.41), encoded by ECH74115_0185.
- CDP-1,2-dioctadec-11-enoylglycerol + H2O => CMP + 2 H+ + 1,2-dioctadec-11-enoyl-sn-glycerol 3-phosphate in the cytosol. CDP-Diacylglycerol pyrophostatase (n-C18:1) (EC 3.6.1.26), encoded by ECH74115_5373.
- H2O + 1,2-dioctadec-11-enoyl-sn-glycerol 3-phosphate => 1,2-Diacyl-sn-glycerol (dioctadec-11-enoyl, n-C18:1) + Phosphate in the cytosol. Phosphatidate phosphatase (n-C18:1), encoded by ECH74115_1912.
- 1,2-Diacyl-sn-glycerol (dioctadec-11-enoyl, n-C18:1) + ATP => ADP + H+ + 1,2-dioctadec-11-enoyl-sn-glycerol 3-phosphate in the cytosol. diacylglycerol kinase (n-C18:1), encoded by ECH74115_5523.
- CDP-1,2-dioctadec-11-enoylglycerol + Glycerol 3-phosphate => CMP + H+ + Phosphatidylglycerophosphate (dioctadec-11-enoyl, n-C18:1) in the cytosol. Phosphatidylglycerol synthase (n-C18:1) (EC 2.7.8.5), encoded by ECH74115_2684.
- H2O + Phosphatidylglycerophosphate (dioctadec-11-enoyl, n-C18:1) => Phosphatidylglycerol (dioctadec-11-enoyl, n-C18:1) + Phosphate in the cytosol. phosphatidylglycerol phosphate phosphatase (n-C18:1) (EC 3.1.3.27), encoded by ECH74115_1912 or ECH74115_0500.
- 2 S-Adenosyl-L-methionine + Phosphatidylglycerol (dioctadec-11-enoyl, n-C18:1) => 2 S-Adenosyl-L-homocysteine + cyclopropane phosphatidylglycerol (dioctadec-11,12-cyclo-anoyl, n-C18:0 cyclo) + 2 H+ in the cytosol. cyclopropane fatty acid synthase (Phosphatidylglycerol, n-C18:0) (EC 2.1.1.79), encoded by ECH74115_2374.
- 2-Acyl-sn-glycero-3-phosphoethanolamine (n-C18:1) + Phosphatidylglycerol (dioctadec-11-enoyl, n-C18:1) => acyl phosphatidylglycerol (n-C18:1) + sn-Glycero-3-phosphoethanolamine in the cytosol. Lysophospholipase L2 (acyltransferase, 2-acyl-glycerophosphoethanolamine, n-C18:1), encoded by ECH74115_5266.
- 2-Acyl-sn-glycero-3-phosphoglycerol (n-C18:1) + Phosphatidylglycerol (dioctadec-11-enoyl, n-C18:1) => acyl phosphatidylglycerol (n-C18:1) + Glycerophosphoglycerol in the cytosol. Lysophospholipase L2 (acyltransferase, 2-acyl-glycerophosphoglycerol, n-C18:1), encoded by ECH74115_5266.
- CDP-1,2-dioctadec-11-enoylglycerol + L-Serine => CMP + H+ + phosphatidylserine (dioctadec-11-enoyl, n-C18:1) in the cytosol. Phosphatidylserine syntase (n-C18:1) (EC 2.7.8.8), encoded by ECH74115_3822.
- H+ + phosphatidylserine (dioctadec-11-enoyl, n-C18:1) => CO2 + phosphatidylethanolamine (dioctadec-11-enoyl, n-C18:1) in the cytosol. Phosphatidylserine decarboxylase (n-C18:1) (EC 4.1.1.65), encoded by ECH74115_5676.
- 2 S-Adenosyl-L-methionine + phosphatidylethanolamine (dioctadec-11-enoyl, n-C18:1) => 2 S-Adenosyl-L-homocysteine + cyclopropane phosphatidylethanolamine (dioctadec-11,12-cyclo-anoyl, n-C18:0 cyclo) + 2 H+ in the cytosol. cyclopropane fatty acid synthase (Phosphatidylethanolamine, n-C18:0) (EC 2.1.1.79), encoded by ECH74115_2374.
- Dodecanoyl-ACP (n-C12:0ACP) + Glycerol 3-phosphate => 1-dodecanoyl-sn-glycerol 3-phosphate + acyl carrier protein in the cytosol. glycerol-3-phosphate acyltransferase (C12:0) (EC 2.3.1.15), encoded by ECH74115_1473 and ECH74115_5522.
- Glycerol 3-phosphate + Myristoyl-ACP (n-C14:0ACP) => 1-tetradecanoyl-sn-glycerol 3-phosphate + acyl carrier protein in the cytosol. glycerol-3-phosphate acyltransferase (C14:0) (EC 2.3.1.15), encoded by ECH74115_1473 and ECH74115_5522.
- Glycerol 3-phosphate + cis-tetradec-7-enoyl-[acyl-carrier protein] (n-C14:1) => 1-tetradec-7-enoyl-sn-glycerol 3-phosphate + acyl carrier protein in the cytosol. glycerol-3-phosphate acyltransferase (C14:1) (EC 2.3.1.15), encoded by ECH74115_1473 and ECH74115_5522.
- Glycerol 3-phosphate + Palmitoyl-ACP (n-C16:0ACP) => 1-hexadecanoyl-sn-glycerol 3-phosphate + acyl carrier protein in the cytosol. glycerol-3-phosphate acyltransferase (C16:0) (EC 2.3.1.15), encoded by ECH74115_1473 and ECH74115_5522.
- Glycerol 3-phosphate + cis-hexadec-9-enoyl-[acyl-carrier protein] (n-C16:1) => 1-hexadec-9-enoyl-sn-glycerol 3-phosphate + acyl carrier protein in the cytosol. glycerol-3-phosphate acyltransferase (C16:1) (EC 2.3.1.15), encoded by ECH74115_1473 and ECH74115_5522.
- Glycerol 3-phosphate + Octadecanoyl-ACP (n-C18:0ACP) => 1-octadecanoyl-sn-glycerol 3-phosphate + acyl carrier protein in the cytosol. glycerol-3-phosphate acyltransferase (C18:0) (EC 2.3.1.15), encoded by ECH74115_1473 and ECH74115_5522.
- Glycerol 3-phosphate + cis-octadec-11-enoyl-[acyl-carrier protein] (n-C18:1) => 1-octadec-11-enoyl-sn-glycerol 3-phosphate + acyl carrier protein in the cytosol. glycerol-3-phosphate acyltransferase (C18:1) (EC 2.3.1.15), encoded by ECH74115_1473 and ECH74115_5522.
- CDP-1,2-ditetradecanoylglycerol + L-Serine => CMP + H+ + phosphatidylserine (ditetradecanoyl, n-C14:0) in the cytosol. Phosphatidylserine syntase (n-C14:0), encoded by ECH74115_3822.
- H+ + phosphatidylserine (ditetradecanoyl, n-C14:0) => CO2 + phosphatidylethanolamine (ditetradecanoyl, n-C14:0) in the cytosol. Phosphatidylserine decarboxylase (n-C14:0), encoded by ECH74115_5676.
- 2-Acyl-sn-glycero-3-phosphoglycerol (n-C12:0) + Phosphatidylglycerol (didodecanoyl, n-C12:0) => acyl phosphatidylglycerol (n-C12:0) + Glycerophosphoglycerol in the cytosol. Lysophospholipase L2 (acyltransferase, 2-acyl-glycerophosphoglycerol, n-C12:0), encoded by ECH74115_5266.
- CDP-1,2-didodecanoylglycerol + L-Serine => CMP + H+ + phosphatidylserine (didodecanoyl, n-C12:0) in the cytosol. Phosphatidylserine syntase (n-C12:0) (EC 2.7.8.8), encoded by ECH74115_3822.
- H+ + phosphatidylserine (didodecanoyl, n-C12:0) => CO2 + phosphatidylethanolamine (didodecanoyl, n-C12:0) in the cytosol. Phosphatidylserine decarboxylase (n-C12:0) (EC 4.1.1.65), encoded by ECH74115_5676.
- Dodecanoly-phosphate (n-C12:0) + H2O => Dodecanoate (n-C12:0) + 2 H+ + Phosphate in the cytosol. acylphosphatase (C12:0), encoded by ECH74115_1134.
- 2-Acyl-sn-glycero-3-phosphoethanolamine (n-C12:0) + ATP + Dodecanoate (n-C12:0) => AMP + phosphatidylethanolamine (didodecanoyl, n-C12:0) + Diphosphate in the cytosol. 2-acyl-glycerophospho-ethanolamine acyltransferase (n-C12:0), encoded by ECH74115_4103.
- 2-Acyl-sn-glycero-3-phosphoglycerol (n-C12:0) + ATP + Dodecanoate (n-C12:0) => AMP + Phosphatidylglycerol (didodecanoyl, n-C12:0) + Diphosphate in the cytosol. 2-acyl-glycerophospho-glycerol acyltransferase (n-C12:0), encoded by ECH74115_4103.
- H+ + Myristoyl-ACP (n-C14:0ACP) + Phosphate => acyl carrier protein + Tetradecanoyl-phosphate (n-C14:0) in the cytosol. acyl-(acyl carrier protein):phosphate acyltransferase (C14:0), encoded by ECH74115_1473 and ECH74115_1469.
- H2O + Tetradecanoyl-phosphate (n-C14:0) => 2 H+ + Phosphate + tetradecanoate (n-C14:0) in the cytosol. acylphosphatase (C14:0), encoded by ECH74115_1134.
- 2-Acyl-sn-glycero-3-phosphoethanolamine (n-C14:0) + ATP + tetradecanoate (n-C14:0) => AMP + phosphatidylethanolamine (ditetradecanoyl, n-C14:0) + Diphosphate in the cytosol. 2-acyl-glycerophospho-ethanolamine acyltransferase (n-C14:0), encoded by ECH74115_4103.
- 2-Acyl-sn-glycero-3-phosphoglycerol (n-C14:0) + ATP + tetradecanoate (n-C14:0) => AMP + Phosphatidylglycerol (ditetradecanoyl, n-C14:0) + Diphosphate in the cytosol. 2-acyl-glycerophospho-glycerol acyltransferase (n-C14:0), encoded by ECH74115_4103.
- H+ + Phosphate + cis-tetradec-7-enoyl-[acyl-carrier protein] (n-C14:1) => acyl carrier protein + Tetradecanoyl-phosphate (n-C14:1) in the cytosol. acyl-(acyl carrier protein):phosphate acyltransferase (C14:1), encoded by ECH74115_1473 and ECH74115_1469.
- H2O + Tetradecanoyl-phosphate (n-C14:1) => 2 H+ + Phosphate + tetradecenoate (n-C14:1) in the cytosol. acylphosphatase (C14:1), encoded by ECH74115_1134.
- 2-Acyl-sn-glycero-3-phosphoethanolamine (n-C14:1) + ATP + tetradecenoate (n-C14:1) => AMP + phosphatidylethanolamine (ditetradec-7-enoyl, n-C14:1) + Diphosphate in the cytosol. 2-acyl-glycerophospho-ethanolamine acyltransferase (n-C14:1), encoded by ECH74115_4103.
- 2-Acyl-sn-glycero-3-phosphoglycerol (n-C14:1) + ATP + tetradecenoate (n-C14:1) => AMP + Phosphatidylglycerol (ditetradec-7-enoyl, n-C14:1) + Diphosphate in the cytosol. 2-acyl-glycerophospho-glycerol acyltransferase (n-C14:1), encoded by ECH74115_4103.
- H+ + Palmitoyl-ACP (n-C16:0ACP) + Phosphate => acyl carrier protein + Hexadecanoyl-phosphate (n-C16:0) in the cytosol. acyl-(acyl carrier protein):phosphate acyltransferase (C16:0), encoded by ECH74115_1473 and ECH74115_1469.
- H2O + Hexadecanoyl-phosphate (n-C16:0) => 2 H+ + Hexadecanoate (n-C16:0) + Phosphate in the cytosol. acylphosphatase (C16:0), encoded by ECH74115_1134.
- 2-Acyl-sn-glycero-3-phosphoethanolamine (n-C16:0) + ATP + Hexadecanoate (n-C16:0) => AMP + phosphatidylethanolamine (dihexadecanoyl, n-C16:0) + Diphosphate in the cytosol. 2-acyl-glycerophospho-ethanolamine acyltransferase (n-C16:0) (EC 2.3.1.40), encoded by ECH74115_4103.
- 2-Acyl-sn-glycero-3-phosphoglycerol (n-C16:0) + ATP + Hexadecanoate (n-C16:0) => AMP + Phosphatidylglycerol (dihexadecanoyl, n-C16:0) + Diphosphate in the cytosol. 2-acyl-glycerophospho-glycerol acyltransferase (n-C16:0), encoded by ECH74115_4103.
- H+ + cis-hexadec-9-enoyl-[acyl-carrier protein] (n-C16:1) + Phosphate => acyl carrier protein + Hexadecanoyl-phosphate (n-C16:1) in the cytosol. acyl-(acyl carrier protein):phosphate acyltransferase (C16:1), encoded by ECH74115_1473 and ECH74115_1469.
- H2O + Hexadecanoyl-phosphate (n-C16:1) => 2 H+ + Hexadecenoate (n-C16:1) + Phosphate in the cytosol. acylphosphatase (C16:1), encoded by ECH74115_1134.
- 2-Acyl-sn-glycero-3-phosphoethanolamine (n-C16:1) + ATP + Hexadecenoate (n-C16:1) => AMP + phosphatidylethanolamine (dihexadec-9enoyl, n-C16:1) + Diphosphate in the cytosol. 2-acyl-glycerophospho-ethanolamine acyltransferase (n-C16:1), encoded by ECH74115_4103.
- 2-Acyl-sn-glycero-3-phosphoglycerol (n-C16:1) + ATP + Hexadecenoate (n-C16:1) => AMP + Phosphatidylglycerol (dihexadec-9-enoyl, n-C16:1) + Diphosphate in the cytosol. 2-acyl-glycerophospho-glycerol acyltransferase (n-C16:1), encoded by ECH74115_4103.
- H+ + Octadecanoyl-ACP (n-C18:0ACP) + Phosphate => acyl carrier protein + Octadecanoyl-phosphate (n-C18:0) in the cytosol. acyl-(acyl carrier protein):phosphate acyltransferase (C18:0), encoded by ECH74115_1473 and ECH74115_1469.
- H2O + Octadecanoyl-phosphate (n-C18:0) => 2 H+ + octadecanoate (n-C18:0) + Phosphate in the cytosol. acylphosphatase (C18:0), encoded by ECH74115_1134.
- 2-Acyl-sn-glycero-3-phosphoethanolamine (n-C18:0) + ATP + octadecanoate (n-C18:0) => AMP + phosphatidylethanolamine (dioctadecanoyl, n-C18:0) + Diphosphate in the cytosol. 2-acyl-glycerophospho-ethanolamine acyltransferase (n-C18:0) (EC 2.3.1.40), encoded by ECH74115_4103.
- 2-Acyl-sn-glycero-3-phosphoglycerol (n-C18:0) + ATP + octadecanoate (n-C18:0) => AMP + Phosphatidylglycerol (dioctadecanoyl, n-C18:0) + Diphosphate in the cytosol. 2-acyl-glycerophospho-glycerol acyltransferase (n-C18:0), encoded by ECH74115_4103.
- H+ + cis-octadec-11-enoyl-[acyl-carrier protein] (n-C18:1) + Phosphate => acyl carrier protein + Octadecanoyl-phosphate (n-C18:1) in the cytosol. acyl-(acyl carrier protein):phosphate acyltransferase (C18:1), encoded by ECH74115_1473 and ECH74115_1469.
- H2O + Octadecanoyl-phosphate (n-C18:1) => 2 H+ + octadecenoate (n-C18:1) + Phosphate in the cytosol. acylphosphatase (C18:1), encoded by ECH74115_1134.
- 2-Acyl-sn-glycero-3-phosphoethanolamine (n-C18:1) + ATP + octadecenoate (n-C18:1) => AMP + phosphatidylethanolamine (dioctadec-11-enoyl, n-C18:1) + Diphosphate in the cytosol. 2-acyl-glycerophospho-ethanolamine acyltransferase (n-C18:1), encoded by ECH74115_4103.

Subsystem: Glycerophospholipid metabolism